Lactobacillus ruminis DSM 20403 = NBRC 102161 (Tjmoutinho/Lactobacillus): Pantothenate and CoA biosynthesis
Organism: Ligilactobacillus ruminis DSM 20403 = NBRC 102161
10 reactions and 5 genes.
The model file names no subsystems; reactions are grouped by the subsystem or pathway that their identifiers have in BiGG, VMH, KEGG or MetaCyc, so a group may be only a fragment of its pathway.

1. ATP:pantothenate 4'-phosphotransferase, EC 2.7.1.33
   ATP + PAN <=> ADP + H+ + 4-phosphopantothenate  (cytosol)
   Genes: 1423798_._3_._peg_._1425 or 1423798_._3_._peg_._1425

2. (R)-4'-Phosphopantothenate:L-cysteine ligase, EC 6.3.2.5
   CTP + L-Cysteine + 4-phosphopantothenate => PPi + CMP + 2 H+ + (R)-4'-Phosphopantothenoyl-L-cysteine  (cytosol)
   Genes: 1423798_._3_._peg_._744

3. ATP:pantothenate 4'-phosphotransferase, EC 2.7.1.33
   ATP + N-Pantothenoylcysteine <=> ADP + H+ + (R)-4'-Phosphopantothenoyl-L-cysteine  (cytosol)
   Genes: 1423798_._3_._peg_._1425

4. N-[(R)-4'-Phosphopantothenoyl]-L-cysteine carboxy-lyase, EC 4.1.1.36
   H+ + (R)-4'-Phosphopantothenoyl-L-cysteine => CO2 + Phosphopantetheine  (cytosol)
   Genes: 1423798_._3_._peg_._744 and 1423798_._3_._peg_._744

5. ATP:pantetheine-4'-phosphate adenylyltransferase, EC 2.7.7.3
   ATP + Phosphopantetheine <=> PPi + Dephospho-CoA  (cytosol)
   Genes: 1423798_._3_._peg_._1160

6. ATP:dephospho-CoA 3'-phosphotransferase, EC 2.7.1.24
   ATP + Dephospho-CoA => ADP + CoA + H+  (cytosol)
   Genes: 1423798_._3_._peg_._103

7. ATP:pantothenate 4'-phosphotransferase, EC 2.7.1.33, 2.7.1.34
   ATP + Pantetheine <=> ADP + H+ + Phosphopantetheine  (cytosol)
   Genes: 1423798_._3_._peg_._1425

8. (R)-4'-Phosphopantothenate:L-cysteine ligase, EC 6.3.2.5, 6.3.2.51
   ATP + L-Cysteine + 4-phosphopantothenate => PPi + AMP + 2 H+ + (R)-4'-Phosphopantothenoyl-L-cysteine  (cytosol)
   Genes: 1423798_._3_._peg_._744

9. 5,10-Methylenetetrahydrofolate:3-methyl-2-oxobutanoate hydroxymethyltransferase, EC 2.1.2.11
   H2O + 3-Methyl-2-oxobutanoate + 5-10-Methylenetetrahydrofolate <=> Tetrahydrofolate + 2-Dehydropantoate  (cytosol)
   Genes: 1423798_._3_._peg_._149

10. CoA:apo-[acyl-carrier-protein] pantetheinephosphotransferase, EC 2.7.8.-, 2.7.8.7
   CoA + apo-ACP => Adenosine 3-5-bisphosphate + ACP  (cytosol)

Genes: 1423798_._3_._peg_._744, 1423798_._3_._peg_._103, 1423798_._3_._peg_._1160, 1423798_._3_._peg_._1425, 1423798_._3_._peg_._149